De Novo Triacylglycerol Biosynthesis TG(8:0/17:0/a-15:0) (SMP0106445, PW107486)

Organism: Rattus norvegicus
Category: Metabolic

Summary
A triglyceride (TG, triacylglycerol, TAG, or triacylglyceride) is an ester derived from glycerol and three fatty acids. Triglycerides are the main constituents of body fat in humans and other animals, as well as vegetable fat. They are also present in the blood to enable the bidirectional transference of adipose fat and blood glucose from the liver, and are a major component of human skin oils (Wikipedia). De novo biosynthesis of triglycerides is also known as the phosphatidic acid pathway, and it is mainly associated with the liver and adipose tissue. All membrane-localized enzymes are coloured dark green in the image. First, dihydroxyacetone phosphate (or glycerone phosphate) from glycolysis is used by the cytosolic enzyme glycerol-3-phosphate dehydrogenase [NAD(+)] to synthesize sn-glycerol 3-phosphate. Second, the mitochondrial outer membrane enzyme glycerol-3-phosphate acyltransferase esterifies an acyl-group to the sn-1 position of sn-glycerol 3-phosphate to form 1-acyl-sn-glycerol 3-phosphate (lysophosphatidic acid or LPA). The next three steps are localized to the endoplasmic reticulum membrane. The enzyme 1-acyl-sn-glycerol-3-phosphate acyltransferase converts LPA into phosphatidic acid (1,2-diacyl-sn-glycerol 3-phosphate) by esterifying an acyl-group to the sn-2 position of the glycerol backbone. Next, magnesium-dependent phosphatidate phosphatase catalyzes the conversion of phosphatidic acid into diacylglycerol. Last, the enzyme diacylglycerol O-acyltransferase synthesizes triacylglycerol from diacylglycerol and a fatty acyl-CoA.

Reactions
1. NADH + Dihydroxyacetone phosphate + Hydrogen Ion => NAD + Glycerol 3-phosphate; enzyme: Glycerol-3-phosphate dehydrogenase [NAD(+)], cytoplasmic (Gpd1l)
2. Octanoyl-CoA + Glycerol 3-phosphate => Coenzyme A + LPA(8:0/0:0); enzyme: Glycerol-3-phosphate acyltransferase 2, mitochondrial (Gpat2)
3. Transport: LPA(8:0/0:0) [Mitochondrial Outer Membrane] => LPA(8:0/0:0) [Endoplasmic Reticulum Membrane]
4. LPA(8:0/0:0) + Heptadecanoyl-CoA => Coenzyme A + PA(8:0/17:0); enzyme: 1-acylglycerol-3-phosphate O-acyltransferase 1
5. Water + PA(8:0/17:0) => Phosphate + DG(8:0/17:0/0:0); enzyme: Lipin 2
6. Anteisopentadecanoyl-CoA + DG(8:0/17:0/0:0) => TG(8:0/17:0/a-15:0) + Coenzyme A; enzyme: Diacylglycerol O-acyltransferase (Dgat1)

Linked pathways
Glycolysis via Dihydroxyacetone phosphate

Proteins
Glycerol-3-phosphate dehydrogenase [NAD(+)] (Gpd1l, D3ZAP9); Glycerol-3-phosphate acyltransferase 2, mitochondrial (Gpat2, D3ZI76); 1-acylglycerol-3-phosphate O-acyltransferase 1; Lipin 2; Diacylglycerol O-acyltransferase 1 (Dgat1, Q9ERM3)

Metabolites
Anteisopentadecanoyl-CoA; Coenzyme A; DG(8:0/17:0/0:0); Dihydroxyacetone phosphate; Glycerol 3-phosphate; Heptadecanoyl-CoA; Hydrogen Ion; LPA(8:0/0:0); NAD; NADH; Octanoyl-CoA; PA(8:0/17:0); Phosphate; TG(8:0/17:0/a-15:0); Water